AGORA2 Acinetobacter baumannii NIPH 146: Nucleotide interconversion
Organism: Acinetobacter baumannii NIPH 146
56 reactions and 30 genes.

reaction | equation | compartment | EC | gene rule | PMID
Adenylate Kinase | AMP + ATP ⇌ 2 ADP | cytosol | 2.7.4.3 | 1217639.3.1467_17.peg | -
adenylate kinase (Inorganic triphosphate) | AMP + triphosphate(5-) ⇌ ADP + Diphosphate | cytosol | 2.7.4.3 | F979_RS11655 | -
Adentylate Kinase (GTP) | AMP + GTP ⇌ ADP + GDP | cytosol | 2.7.4.10, 2.7.4.4 | 1217639.3.1467_17.peg | -
Adenylate Cyclase | ATP → 3,5-cyclic AMP(1-) + Diphosphate | cytosol | 4.6.1.1 | (F979_RS20220 or F979_RS15120) or (F979_RS20220 or F979_RS15120) | -
ADPribose Diphosphatase | ADPribose + H2O → AMP + 2 H+ + alpha-D-Ribose 5-phosphate | cytosol | 3.6.1.13 | F979_RS08095 | -
Adenylosuccinate Synthase | L-aspartate + GTP + IMP → N6-(1,2-Dicarboxyethyl)-AMP + GDP + 2 H+ + phosphate | cytosol | 6.3.4.4 | 1217639.3.1665.peg | -
Ap4A hydrolase | P(1),P(4)-bis(5-adenosyl) tetraphosphate(4-) + H2O → 2 ADP + 2 H+ | cytosol | 3.6.1.41 | F979_RS22435 | -
3, 5-Bisphosphate Nucleotidase | H2O + adenosine 3,5-bismonophosphate(4-) → AMP + phosphate | cytosol | 3.1.3.7, 3.1.3.97 | F979_RS15070 | -
Cytidylate Kinase (CMP) | ATP + CMP ⇌ ADP + CDP | cytosol | 2.7.4.14, 2.7.4.25 | F979_RS14955 | -
adenylate kinase (CTP) | AMP + CTP ⇌ ADP + CDP | cytosol | - | 1217639.3.1467_17.peg | -
Nucleoside-Diphosphate Kinase (ATP:CDP) | ATP + CDP ⇌ ADP + CTP | cytosol | 2.7.4.6 | F979_RS09340 | -
dCTP deaminase | CTP + H2O + H+ → Ammonium + UTP | cytosol | 3.5.4.13 | F979_RS10410 | -
CTP Synthase (NH3) | ATP + Ammonium + UTP → ADP + CTP + 2 H+ + phosphate | cytosol | 6.3.4.2 | F979_RS16910 | -
Nucleoside-Diphosphate Kinase (ATP:UDP) | ATP + UDP ⇌ ADP + UTP | cytosol | 2.7.4.6 | 1217639.3.1009_16.peg | -
Uridine triphosphate:AMP phosphotransferase | AMP + UTP ⇌ ADP + UDP | cytosol | 2.7.4.10 | 1217639.3.1467_17.peg | -
Ribonucleoside-Diphosphate Reductase (CDP) | CDP + Reduced thioredoxin → dCDP + H2O + Oxidized thioredoxin | cytosol | 1.17.4.1 | F979_RS10205 or F979_RS10215 | -
adenylate kinase (dCTP) | AMP + dCTP ⇌ ADP + dCDP | cytosol | - | 1217639.3.1467_17.peg | -
Cytidylate Kinase (dCMP) | ATP + dCMP ⇌ ADP + dCDP | cytosol | 2.7.4.13, 2.7.4.14, 2.7.4.25 | F979_RS14955 | -
Nucleoside-Diphosphate Kinase (ATP:dCDP) | ATP + dCDP ⇌ ADP + dCTP | cytosol | 2.7.4.6 | F979_RS09340 | -
dCTP deaminase | dCTP + H2O + H+ → dUTP + Ammonium | cytosol | 3.5.4.13 | F979_RS10410 | -
adenylate kinase (dUTP) | AMP + dUTP ⇌ ADP + dUDP | cytosol | - | 1217639.3.1467_17.peg | -
Nucleoside-Diphosphate Kinase (ATP:dUDP) | ATP + dUDP ⇌ ADP + dUTP | cytosol | 2.7.4.6 | F979_RS09340 | -
Deoxyguanylate Kinase (dGMP:ATP) | ATP + dGMP ⇌ ADP + dGDP | cytosol | 2.7.4.12, 2.7.4.13, 2.7.4.8 | F979_RS04990 | -
adenylate kinase (dGTP) | AMP + dGTP ⇌ ADP + dGDP | cytosol | - | 1217639.3.1467_17.peg | -
Nucleoside-Diphosphate Kinase (ATP:dGDP) | ATP + dGDP ⇌ ADP + dGTP | cytosol | 2.7.4.6 | F979_RS09340 | -
Deoxyuridine Phosphorylase | Deoxyuridine + phosphate ⇌ 2-Deoxy-D-ribose 1-phosphate + uracil | cytosol | 2.4.2.1, 2.4.2.2, 2.4.2.3, 2.4.2.4 | F979_RS06325 | -
hypoxanthine dehydrogenase | H2O + Hypoxanthine + NAD+ → H+ + NADH + Xanthine | cytosol | 1.17.1.4 | F979_RS19775 or F979_RS19780 or F979_RS19780 | -
Purine-Nucleoside Phosphorylase (Xanthosine) | phosphate + xanthosine ⇌ alpha-D-Ribose 1-phosphate + Xanthine | cytosol | 2.4.2.-, 2.4.2.1 | F979_RS06325 | -
Purine-Nucleoside Phosphorylase (Adenosine) | Adenosine + phosphate ⇌ Adenine + alpha-D-Ribose 1-phosphate | cytosol | 2.4.2.1 | F979_RS06325 | -
IMP Dehydrogenase | H2O + IMP + NAD+ → H+ + NADH + Xanthosine 5-phosphate | cytosol | 1.1.1.205 | 1217639.3.632_21.peg | -
GMP Synthase | ATP + L-glutamine + H2O + Xanthosine 5-phosphate → AMP + L-glutamate + GMP + 2 H+ + Diphosphate | cytosol | 6.3.5.2 | 1217639.3.321_17.peg | -
Guanylate Kinase (GMP:ATP) | ATP + GMP ⇌ ADP + GDP | cytosol | 2.7.4.8 | F979_RS04990 | -
guanylate kinase (GMPdATP) | dATP + GMP ⇌ dADP + GDP | cytosol | 2.7.4.8 | F979_RS04990 | -
adenylate kinase (dATP) | AMP + dATP ⇌ ADP + dADP | cytosol | - | 1217639.3.1467_17.peg | -
Nucleoside-Diphosphate Kinase (ATP:dADP) | ATP + dADP ⇌ ADP + dATP | cytosol | 2.7.4.6 | F979_RS09340 | -
ATP:AMP Phosphotransferase Ec:2.7.4.11 | ATP + dAMP(2-) ⇌ ADP + dADP | cytosol | 2.7.4.11 | F979_RS11655 | -
5-Nucleotidase (GMP) | GMP + H2O → Guanosine + phosphate | cytosol | 3.1.3.5 | F979_RS15830 | -
5-Nucleotidase (XMP) | H2O + Xanthosine 5-phosphate → phosphate + xanthosine | cytosol | 3.1.3.5 | F979_RS15830 | -
Nucleoside-Diphosphate Kinase (ATP:GDP) | ATP + GDP ⇌ ADP + GTP | cytosol | 2.7.4.6 | F979_RS09340 | -
5-Nucleotidase (dAMP) | dAMP(2-) + H2O → 2-deoxyadenosine + phosphate | cytosol | 3.1.3.5, 3.1.3.89 | F979_RS15830 | -
Deoxyadenosine Deaminase | 2-deoxyadenosine + H2O + H+ → Deoxyinosine + Ammonium | cytosol | 3.5.4.4 | F979_RS10070 or F979_RS12285 | -
5-Nucleotidase (AMP) | AMP + H2O → Adenosine + phosphate | cytosol | 3.1.3.5 | F979_RS15830 | -
5-Nucleotidase (dGMP) | dGMP + H2O → Deoxyguanosine + phosphate | cytosol | 3.1.3.5, 3.1.3.89 | F979_RS15830 | -
guanosine-3,5-bis(diphosphate) 3-diphosphatase | H2O + Guanosine 3,5-bis(diphosphate) → GDP + Diphosphate | cytosol | 3.1.7.2 | F979_RS05000 or F979_RS09645 | -
Ribonucleoside-Diphosphate Reductase (ADP) | ADP + Reduced thioredoxin → dADP + H2O + Oxidized thioredoxin | cytosol | 1.17.4.1 | F979_RS10205 or F979_RS10215 | -
Ribonucleoside-Diphosphate Reductase (GDP) | GDP + Reduced thioredoxin → dGDP + H2O + Oxidized thioredoxin | cytosol | 1.17.4.1 | F979_RS10205 or F979_RS10215 | -
Ribonucleoside-Diphosphate Reductase (UDP) | Reduced thioredoxin + UDP → dUDP + H2O + Oxidized thioredoxin | cytosol | 1.17.4.1 | F979_RS10205 or F979_RS10215 | -
Sulfate Adenylyltransferase | ATP + H+ + sulfate → 5-adenylyl sulfate(2-) + Diphosphate | cytosol | 2.7.7.4 | 1217639.3.1444_10.peg or 1217639.3.1445_9.peg | -
Adenylyl-Sulfate Kinase | 5-adenylyl sulfate(2-) + ATP → ADP + H+ + Phosphoadenosine phosphosulfate | cytosol | 2.7.1.25 | 1217639.3.1445_9.peg | -
Thymidylate Synthase | dUMP + 5,10-Methylenetetrahydrofolate → 7,8-Dihydrofolate + dTMP | cytosol | 2.1.1.45 | 1217639.3.969_20.peg | -
DTMP Kinase | ATP + dTMP → ADP + dTDP | cytosol | 2.7.4.12, 2.7.4.13, 2.7.4.9 | F979_RS20525 | -
adenylate kinase (dTTP) | AMP + dTTP ⇌ ADP + dTDP | cytosol | - | 1217639.3.1467_17.peg | -
Nucleoside-Diphosphate Kinase (ATP:dTDP) | ATP + dTDP ⇌ ADP + dTTP | cytosol | 2.7.4.6 | F979_RS09340 | -
UMP Kinase | ATP + UMP ⇌ ADP + UDP | cytosol | 2.7.4.14, 2.7.4.22, 2.7.4.4 | - | -
ITPcytidine 5-phosphotransferase | Cytidine + ITP(3-) → CMP + H+ + IDP(3-) | cytosol | 2.7.4.14 | F979_RS14955 | -
Nucleoside-Diphosphate Kinase (ATP:IDP) | ATP + IDP(3-) ⇌ ADP + ITP(3-) | cytosol | 2.7.4.6 | F979_RS09340 | -

Genes: 1217639.3.1467_17.peg, F979_RS11655, F979_RS20220, F979_RS15120, F979_RS08095, 1217639.3.1445_9.peg, 1217639.3.1665.peg, F979_RS22435, F979_RS15070, F979_RS16910, F979_RS14955, F979_RS10070, F979_RS12285, F979_RS10410, F979_RS04990, F979_RS20525, F979_RS06325, 1217639.3.321_17.peg, F979_RS19775, F979_RS19780, 1217639.3.632_21.peg, F979_RS09340, 1217639.3.1009_16.peg, F979_RS15830, F979_RS05000, F979_RS09645, F979_RS10205, F979_RS10215, 1217639.3.1444_10.peg, 1217639.3.969_20.peg